Generated by homology with MetaCyc database (JunGeng/Microbiota-D3): dTDP-L-rhamnose biosynthesis
Organism: Amedibacillus dolichus DSM 3991
4 reactions and 4 genes.

1. glucose-1-phosphate thymidylyltransferase;dTDP-glucose pyrophosphorylase (DTDPGLUCOSEPP-RXN), EC 2.7.7.24
   alpha-D-glucopyranose 1-phosphate + H+ + dTTP => dTDP-alpha-D-glucose + diphosphate  (system)
   Genes: rfbA
   Rhea 15228; KEGG R02328

2. dTDP-glucose 4,6-dehydratase;dTDP-D-glucose 4,6-dehydratase;dTDP-glucose-4,6-dehydratase (DTDPGLUCDEHYDRAT-RXN), EC 4.2.1.46
   dTDP-alpha-D-glucose => dTDP-4-dehydro-6-deoxy-alpha-D-glucopyranose + H2O  (system)
   Genes: rfbB
   Rhea 17221; KEGG R06513

3. dTDP-4-dehydro-6-deoxy-alpha-D-glucose 3,5-epimerase;dTDP-4-dehydrorhamnose 3,5-epimerase;dTDP-4-keto-6-deoxyglucose 3,5-epimerase;dTDP-4-dehydro-6-deoxy-glucose-3,5-epimerase;dTDP-alpha-L-rhamnose synthase (DTDPDEHYDRHAMEPIM-RXN), EC 5.1.3.13
   dTDP-4-dehydro-6-deoxy-alpha-D-glucopyranose => dTDP-4-dehydro-beta-L-rhamnose  (system)
   Genes: rfbC
   Rhea 16969; KEGG R06514

4. dTDP-4-dehydrorhamnose reductase;dTDP-alpha-L-rhamnose synthase (DTDPDEHYRHAMREDUCT-RXN), EC 1.1.1.133
   dTDP-beta-L-rhamnose + NADP+ <=> dTDP-4-dehydro-beta-L-rhamnose + NADPH + H+  (system)
   Genes: rfbD
   Rhea 21796; KEGG R02777

Genes: rfbA, rfbB, rfbD, rfbC